One subsystem of Path2Models BMID000000140271, a genome-scale metabolic model of Ferrimonas balearica (strain DSM 9799 / CCM 4581 / PAT): 1 reaction and 1 gene.
The model assigns no subsystems; reactions are grouped by the KEGG pathway of their KEGG reaction, so a group may be only a fragment of its pathway. Arrows are two-way because the pipeline did not curate directions.

reaction | equation | compartment | EC | gene rule | PMID
FMNH2:NAD+ oxidoreductase | 2 H(+) + NADH(2-) + flavin mononucleotide ⇌ FMNH2 + NAD(+) | intracellular | 1.5.1.-, 1.5.1.29, 1.5.1.39, 1.5.1.41, 1.5.1.42 | fre | -

Subsystem: Biosynthesis of type II polyketide products